A KEGG organism pathway
Organism: Streptococcus suis 05ZYH33 (serotype 2) (Prokaryotes > Bacteria > Bacilli > Streptococcus)
The steps and any description are KEGG's general ones. This genome's genes are matched to them by orthology.

[Reaction sequence 1]
1. Acetyl-[acyl-carrier protein] + Malonyl-[acyl-carrier protein] => Acetoacetyl-[acp]. Acetyl-[acyl-carrier protein] + Malonyl-[acyl-carrier protein] <=> Acetoacetyl-[acp] + CO2 + Acyl-carrier protein (R04355, EC 2.3.1.179). Catalysed by 3-oxoacyl-[acyl-carrier-protein] synthase II: SSU05_1802.
2. Acetoacetyl-[acp] => (3R)-3-Hydroxybutanoyl-[acyl-carrier protein]. (3R)-3-Hydroxybutanoyl-[acyl-carrier protein] + NADP+ <=> Acetoacetyl-[acp] + NADPH + H+ (R04533, EC 1.1.1.100). Catalysed by 3-oxoacyl-[acyl-carrier protein] reductase: SSU05_1587, SSU05_1803.
3. (3R)-3-Hydroxybutanoyl-[acyl-carrier protein] => But-2-enoyl-[acyl-carrier protein]. (3R)-3-Hydroxybutanoyl-[acyl-carrier protein] <=> But-2-enoyl-[acyl-carrier protein] + H2O (R04428, EC 4.2.1.59). Catalysed by 3-hydroxyacyl-[acyl-carrier-protein] dehydratase: SSU05_1800.
4. But-2-enoyl-[acyl-carrier protein] => Butyryl-[acp]. Butyryl-[acp] + NAD+ <=> But-2-enoyl-[acyl-carrier protein] + NADH + H+ (R04429, EC 1.3.1.9). Catalysed by enoyl-[acyl-carrier protein] reductase II: SSU05_1805.
5. Butyryl-[acp] + Malonyl-[acyl-carrier protein] => 3-Oxohexanoyl-[acp]. Butyryl-[acp] + Malonyl-[acyl-carrier protein] <=> 3-Oxohexanoyl-[acp] + CO2 + Acyl-carrier protein (R04952, EC 2.3.1.179). Catalysed by 3-oxoacyl-[acyl-carrier-protein] synthase II: SSU05_1802.
6. 3-Oxohexanoyl-[acp] => (3R)-3-Hydroxyhexanoyl-[acyl-carrier protein]. (3R)-3-Hydroxyhexanoyl-[acyl-carrier protein] + NADP+ <=> 3-Oxohexanoyl-[acp] + NADPH + H+ (R04953, EC 1.1.1.100). Catalysed by 3-oxoacyl-[acyl-carrier protein] reductase: SSU05_1587, SSU05_1803.
7. (3R)-3-Hydroxyhexanoyl-[acyl-carrier protein] => trans-Hex-2-enoyl-[acp]. (3R)-3-Hydroxyhexanoyl-[acyl-carrier protein] <=> trans-Hex-2-enoyl-[acp] + H2O (R04954, EC 4.2.1.59). Catalysed by 3-hydroxyacyl-[acyl-carrier-protein] dehydratase: SSU05_1800.
8. trans-Hex-2-enoyl-[acp] => Hexanoyl-[acp]. Hexanoyl-[acp] + NAD+ <=> trans-Hex-2-enoyl-[acp] + NADH + H+ (R04955, EC 1.3.1.9). Catalysed by enoyl-[acyl-carrier protein] reductase II: SSU05_1805.
9. Hexanoyl-[acp] + Malonyl-[acyl-carrier protein] => 3-Oxooctanoyl-[acp]. Hexanoyl-[acp] + Malonyl-[acyl-carrier protein] <=> 3-Oxooctanoyl-[acp] + CO2 + Acyl-carrier protein (R04957, EC 2.3.1.179). Catalysed by 3-oxoacyl-[acyl-carrier-protein] synthase II: SSU05_1802.
10. 3-Oxooctanoyl-[acp] => (3R)-3-Hydroxyoctanoyl-[acyl-carrier protein]. (3R)-3-Hydroxyoctanoyl-[acyl-carrier protein] + NADP+ <=> 3-Oxooctanoyl-[acp] + NADPH + H+ (R04536, EC 1.1.1.100). Catalysed by 3-oxoacyl-[acyl-carrier protein] reductase: SSU05_1587, SSU05_1803.
11. (3R)-3-Hydroxyoctanoyl-[acyl-carrier protein] => trans-Oct-2-enoyl-[acp]. (3R)-3-Hydroxyoctanoyl-[acyl-carrier protein] <=> trans-Oct-2-enoyl-[acp] + H2O (R04537, EC 4.2.1.59). Catalysed by 3-hydroxyacyl-[acyl-carrier-protein] dehydratase: SSU05_1800.
12. trans-Oct-2-enoyl-[acp] => Octanoyl-[acp]. Octanoyl-[acp] + NAD+ <=> trans-Oct-2-enoyl-[acp] + NADH + H+ (R04958, EC 1.3.1.9). Catalysed by enoyl-[acyl-carrier protein] reductase II: SSU05_1805.
13. Octanoyl-[acp] + Malonyl-[acyl-carrier protein] => 3-Oxodecanoyl-[acp]. Octanoyl-[acp] + Malonyl-[acyl-carrier protein] <=> 3-Oxodecanoyl-[acp] + CO2 + Acyl-carrier protein (R04960, EC 2.3.1.179). Catalysed by 3-oxoacyl-[acyl-carrier-protein] synthase II: SSU05_1802.
14. 3-Oxodecanoyl-[acp] => (3R)-3-Hydroxydecanoyl-[acyl-carrier protein]. (3R)-3-Hydroxydecanoyl-[acyl-carrier protein] + NADP+ <=> 3-Oxodecanoyl-[acp] + NADPH (R04534, EC 1.1.1.100). Catalysed by 3-oxoacyl-[acyl-carrier protein] reductase: SSU05_1587, SSU05_1803.
15. (3R)-3-Hydroxydecanoyl-[acyl-carrier protein] => trans-Dec-2-enoyl-[acp]. (3R)-3-Hydroxydecanoyl-[acyl-carrier protein] <=> trans-Dec-2-enoyl-[acp] + H2O (R04535, EC 4.2.1.59). Catalysed by 3-hydroxyacyl-[acyl-carrier-protein] dehydratase: SSU05_1800.
16. trans-Dec-2-enoyl-[acp] => Decanoyl-[acp]. Decanoyl-[acp] + NAD+ <=> trans-Dec-2-enoyl-[acp] + NADH + H+ (R04961, EC 1.3.1.9). Catalysed by enoyl-[acyl-carrier protein] reductase II: SSU05_1805.
17. Decanoyl-[acp] + Malonyl-[acyl-carrier protein] => 3-Oxododecanoyl-[acp]. Decanoyl-[acp] + Malonyl-[acyl-carrier protein] <=> 3-Oxododecanoyl-[acp] + CO2 + Acyl-carrier protein (R04963, EC 2.3.1.179). Catalysed by 3-oxoacyl-[acyl-carrier-protein] synthase II: SSU05_1802.
18. 3-Oxododecanoyl-[acp] => (3R)-3-Hydroxydodecanoyl-[acyl-carrier protein]. (3R)-3-Hydroxydodecanoyl-[acyl-carrier protein] + NADP+ <=> 3-Oxododecanoyl-[acp] + NADPH + H+ (R04964, EC 1.1.1.100). Catalysed by 3-oxoacyl-[acyl-carrier protein] reductase: SSU05_1587, SSU05_1803.
19. (3R)-3-Hydroxydodecanoyl-[acyl-carrier protein] => trans-Dodec-2-enoyl-[acp]. (3R)-3-Hydroxydodecanoyl-[acyl-carrier protein] <=> trans-Dodec-2-enoyl-[acp] + H2O (R04965, EC 4.2.1.59). Catalysed by 3-hydroxyacyl-[acyl-carrier-protein] dehydratase: SSU05_1800.
20. trans-Dodec-2-enoyl-[acp] => Dodecanoyl-[acyl-carrier protein]. Dodecanoyl-[acyl-carrier protein] + NAD+ <=> trans-Dodec-2-enoyl-[acp] + NADH + H+ (R04724, EC 1.3.1.9). Catalysed by enoyl-[acyl-carrier protein] reductase II: SSU05_1805.
21. Dodecanoyl-[acyl-carrier protein] + Malonyl-[acyl-carrier protein] => 3-Oxotetradecanoyl-[acp]. Dodecanoyl-[acyl-carrier protein] + Malonyl-[acyl-carrier protein] <=> 3-Oxotetradecanoyl-[acp] + CO2 + Acyl-carrier protein (R04726, EC 2.3.1.179). Catalysed by 3-oxoacyl-[acyl-carrier-protein] synthase II: SSU05_1802.
22. 3-Oxotetradecanoyl-[acp] => (3R)-3-Hydroxytetradecanoyl-[acyl-carrier protein]. (3R)-3-Hydroxytetradecanoyl-[acyl-carrier protein] + NADP+ <=> 3-Oxotetradecanoyl-[acp] + NADPH + H+ (R04566, EC 1.1.1.100). Catalysed by 3-oxoacyl-[acyl-carrier protein] reductase: SSU05_1587, SSU05_1803.
23. (3R)-3-Hydroxytetradecanoyl-[acyl-carrier protein] => trans-Tetradec-2-enoyl-[acp]. (3R)-3-Hydroxytetradecanoyl-[acyl-carrier protein] <=> trans-Tetradec-2-enoyl-[acp] + H2O (R04568, EC 4.2.1.59). Catalysed by 3-hydroxyacyl-[acyl-carrier-protein] dehydratase: SSU05_1800.
24. trans-Tetradec-2-enoyl-[acp] => Tetradecanoyl-[acp]. Tetradecanoyl-[acp] + NAD+ <=> trans-Tetradec-2-enoyl-[acp] + NADH + H+ (R04966, EC 1.3.1.9). Catalysed by enoyl-[acyl-carrier protein] reductase II: SSU05_1805.
25. Tetradecanoyl-[acp] + Malonyl-[acyl-carrier protein] => 3-Oxohexadecanoyl-[acp]. Tetradecanoyl-[acp] + Malonyl-[acyl-carrier protein] <=> 3-Oxohexadecanoyl-[acp] + CO2 + Acyl-carrier protein (R04968, EC 2.3.1.179). Catalysed by 3-oxoacyl-[acyl-carrier-protein] synthase II: SSU05_1802.
26. 3-Oxohexadecanoyl-[acp] => (3R)-3-Hydroxypalmitoyl-[acyl-carrier protein]. (3R)-3-Hydroxypalmitoyl-[acyl-carrier protein] + NADP+ <=> 3-Oxohexadecanoyl-[acp] + NADPH + H+ (R04543, EC 1.1.1.100). Catalysed by 3-oxoacyl-[acyl-carrier protein] reductase: SSU05_1587, SSU05_1803.
27. (3R)-3-Hydroxypalmitoyl-[acyl-carrier protein] => trans-Hexadec-2-enoyl-[acp]. (3R)-3-Hydroxypalmitoyl-[acyl-carrier protein] <=> trans-Hexadec-2-enoyl-[acp] + H2O (R04544, EC 4.2.1.59). Catalysed by 3-hydroxyacyl-[acyl-carrier-protein] dehydratase: SSU05_1800.
28. trans-Hexadec-2-enoyl-[acp] => Hexadecanoyl-[acp]. Hexadecanoyl-[acp] + NAD+ <=> trans-Hexadec-2-enoyl-[acp] + NADH + H+ (R04969, EC 1.3.1.9). Catalysed by enoyl-[acyl-carrier protein] reductase II: SSU05_1805.

[Reaction sequence 2 (genes listed for only part of it)]
1. Acetyl-CoA => Malonyl-CoA. ATP + Acetyl-CoA + HCO3- <=> ADP + Orthophosphate + Malonyl-CoA (R00742, EC 6.4.1.2). Catalysed by acetyl-CoA carboxylase, biotin carboxylase subunit: SSU05_1799; acetyl-CoA carboxylase carboxyl transferase subunit alpha: SSU05_1796; acetyl-CoA carboxylase carboxyl transferase subunit beta: SSU05_1797; acetyl-CoA carboxylase biotin carboxyl carrier protein: SSU05_1801.
2. Malonyl-CoA => Malonyl-[acyl-carrier protein]. Malonyl-CoA + Acyl-carrier protein <=> CoA + Malonyl-[acyl-carrier protein] (R01626, EC 2.3.1.39). Catalysed by [acyl-carrier-protein] S-malonyltransferase: SSU05_1804.
3. From the substrate of step 1: Acetyl-CoA => Acetyl-[acyl-carrier protein]. Reaction R01624. No gene is listed for this step.
4. Acetyl-[acyl-carrier protein] + Malonyl-[acyl-carrier protein] => Acetoacetyl-[acp]. Reaction R04355 (SSU05_1802), as in step 1 of reaction sequence 1.
  Alternative to steps 3-4: Acetyl-CoA + Malonyl-[acyl-carrier protein] => Acetoacetyl-[acp]. Acetyl-CoA + Malonyl-[acyl-carrier protein] <=> Acetoacetyl-[acp] + CoA + CO2 (R10707, EC 2.3.1.180). Catalysed by 3-oxoacyl-[acyl-carrier-protein] synthase III: SSU05_1807.

[Further reactions]
  3-Oxohexanoyl-CoA <=> Butanoyl-CoA + Acetyl-CoA. Acetyl-CoA + Butanoyl-CoA <=> CoA + 3-Oxohexanoyl-CoA (R01177, EC 2.3.1.9). Catalysed by acetyl-CoA C-acetyltransferase: SSU05_1640.
  Acetoacetyl-CoA <=> Acetyl-CoA. 2 Acetyl-CoA <=> CoA + Acetoacetyl-CoA (R00238, EC 2.3.1.9). Catalysed by acetyl-CoA C-acetyltransferase: SSU05_1640.
  Hexadecanoyl-[acp] => 3-Oxostearoyl-[acp]. Hexadecanoyl-[acp] + Malonyl-[acyl-carrier protein] <=> 3-Oxostearoyl-[acp] + Acyl-carrier protein + CO2 (R07762, EC 2.3.1.179). Catalysed by 3-oxoacyl-[acyl-carrier-protein] synthase II: SSU05_1802.
  3-Oxostearoyl-[acp] => (3R)-3-Hydroxyoctadecanoyl-[acyl-carrier protein]. 3-Oxostearoyl-[acp] + NADPH + H+ <=> (3R)-3-Hydroxyoctadecanoyl-[acyl-carrier protein] + NADP+ (R07763, EC 1.1.1.100). Catalysed by 3-oxoacyl-[acyl-carrier protein] reductase: SSU05_1587, SSU05_1803.
  (3R)-3-Hydroxyoctadecanoyl-[acyl-carrier protein] => (2E)-Octadecenoyl-[acp]. (3R)-3-Hydroxyoctadecanoyl-[acyl-carrier protein] <=> (2E)-Octadecenoyl-[acp] + H2O (R07764, EC 2.3.1.-, 4.2.1.-). Catalysed by 3-hydroxyacyl-[acyl-carrier-protein] dehydratase: SSU05_1800.
  (2E)-Octadecenoyl-[acp] => Octadecanoyl-[acyl-carrier protein]. (2E)-Octadecenoyl-[acp] + NADH + H+ <=> Octadecanoyl-[acyl-carrier protein] + NAD+ (R07765, EC 1.3.1.9). Catalysed by enoyl-[acyl-carrier protein] reductase II: SSU05_1805.

This pathway is Fatty acid metabolism - Streptococcus suis 05ZYH33 (serotype 2).
KEGG pathway ssu01212
Class: Pathway map

[Modules complete in this genome]
  Fatty acid biosynthesis, initiation (M00082)
  Fatty acid biosynthesis, elongation (M00083)
